A KEGG organism pathway
Organism: Salmonella enterica subsp. enterica serovar Typhimurium T000240 (Prokaryotes > Bacteria > Enterobacteria > Salmonella)
Projected from a reference pathway through KEGG orthologs, so not all of it need apply to this organism.

[Reactions]
Benzoyl phosphate => Benzoate. Benzoyl phosphate + H2O <=> Benzoate + Orthophosphate (R01421, EC 3.6.1.7). Catalysed by acylphosphatase: STMDT12_C11060.
Phenol => 4-Hydroxybenzoate. 4-Hydroxybenzoate <=> Phenol + CO2 (R01238, EC 4.1.1.61). Catalysed by vanillate/4-hydroxybenzoate decarboxylase subunit C: STMDT12_C29710; flavin prenyltransferase: STMDT12_C23780, STMDT12_C29700; vanillate/4-hydroxybenzoate decarboxylase subunit D: STMDT12_C29720.
3-Hydroxy-5-oxohexanoate => 3-Hydroxy-5-oxohexanoyl-CoA. 3-Hydroxy-5-oxohexanoate + Acetyl-CoA <=> 3-Hydroxy-5-oxohexanoyl-CoA + Acetate (R07832, EC 2.8.3.8). Catalysed by acetate CoA-transferase: STMDT12_C13740.

Name of this pathway: Aminobenzoate degradation - Salmonella enterica subsp. enterica serovar Typhimurium T000240
KEGG pathway sem00627
Class: Metabolism > Xenobiotics biodegradation and metabolism
